# Aminobenzoate degradation - Actinoplanes sp. SE50/110
KEGG pathway ase00627
Organism: Actinoplanes sp. SE50/110 (Prokaryotes > Bacteria > Actinomycetota > Actinoplanes)
The steps and any description are KEGG's general ones. This genome's genes are matched to them by orthology.
Class: Metabolism > Xenobiotics biodegradation and metabolism

Reactions
  (S)-Mandelate <=> (R)-Mandelate (R03791, EC 5.1.2.2). Catalysed by mandelate racemase: manR (ACPL_1713).
  Hydroxylaminobenzene => 2-Aminophenol. 2-Aminophenol <=> Hydroxylaminobenzene (R05383, EC 5.4.4.1). Catalysed by (hydroxyamino)benzene mutase: ACPL_775.
  Phenol => 4-Hydroxybenzoate. 4-Hydroxybenzoate <=> Phenol + CO2 (R01238, EC 4.1.1.61). Catalysed by flavin prenyltransferase: ubiX (ACPL_413).
  Crotonoyl-CoA => (S)-3-Hydroxybutanoyl-CoA. (S)-3-Hydroxybutanoyl-CoA <=> Crotonoyl-CoA + H2O (R03026, EC 4.2.1.17). Catalysed by enoyl-CoA hydratase: ACPL_7403.
  Thiobenzamide => Thiobenzamide S-oxide. Thiobenzamide + Oxygen + NADPH + H+ <=> Thiobenzamide S-oxide + NADP+ + H2O (R07836, EC 1.14.13.-). Catalysed by monooxygenase: ethA (ACPL_2563), ACPL_3916.
  Thiobenzamide S-oxide => Thiobenzamide S,S-dioxide. Thiobenzamide S-oxide + NADPH + H+ + Oxygen <=> Thiobenzamide S,S-dioxide + NADP+ + H2O (R07837, EC 1.14.13.-). Catalysed by monooxygenase: ethA, ACPL_3916.
  Benzamide => Benzoate. Benzamide + H2O <=> Benzoate + Ammonia (R05590, EC 3.5.1.4). Catalysed by amidase: ACPL_965.
